One subsystem of Path2Models BMID000000141052, a genome-scale metabolic model of Escherichia coli (strain ATCC 55124 / KO11): 39 reactions and 48 genes.
The model assigns no subsystems; reactions are grouped by the KEGG pathway of their KEGG reaction, so a group may be only a fragment of its pathway. Arrows are two-way because the pipeline did not curate directions.

1. ATP:L-aspartate 4-phosphotransferase, EC 2.7.2.4
   ATP + L-aspartate(1-) ⇌ 4-phosphonato-L-aspartic acid(2-) + ADP  (intracellular)
   Genes: EKO11_3910 or EKO11_4298 or EKO11_4371 or MetaCyc_GI1Q_3985_MONOMER or MetaCyc_GI1Q_4466_MONOMER or MetaCyc_GI1Q_4381_MONOMER

2. L-Aspartate-4-semialdehyde:NADP+ oxidoreductase (phosphorylating), EC 1.2.1.11
   H(+) + 4-phosphonato-L-aspartic acid(2-) + NADPH ⇌ L-aspartate 4-semialdehyde + NADP(+) + phosphate  (intracellular)
   Genes: EKO11_0308 or MetaCyc_GI1Q_310_MONOMER or MetaCyc_GI1Q_1479_MONOMER

3. L-Homoserine:NAD+ oxidoreductase, EC 1.1.1.3
   H(+) + NADH(2-) + L-aspartate 4-semialdehyde ⇌ L-homoserine zwitterion + NAD(+)  (intracellular)
   Genes: EKO11_3910 or EKO11_4371

4. L-homoserine:NADP+ oxidoreductase, EC 1.1.1.3
   H(+) + L-aspartate 4-semialdehyde + NADPH ⇌ L-homoserine zwitterion + NADP(+)  (intracellular)
   Genes: EKO11_3910 or EKO11_4371 or MetaCyc_GI1Q_3985_MONOMER

5. Succinyl-CoA:L-homoserine O-succinyltransferase, EC 2.3.1.46
   CoA + O-succinyl-L-homoserinate(1-) ⇌ L-homoserine zwitterion + succinyl-CoA(5-)  (intracellular)
   Genes: EKO11_4312

6. Acetyl-CoA:L-homoserine O-acetyltransferase, EC 2.3.1.31
   CoA + O-acetyl-L-homoserine zwitterion ⇌ acetyl-CoA(4-) + L-homoserine zwitterion  (intracellular)

7. acetyl-CoA:L-serine O-acetyltransferase, EC 2.3.1.30
   CoA + O-acetyl-L-serine zwitterion ⇌ acetyl-CoA(4-) + L-serine  (intracellular)
   Genes: EKO11_0113 or MetaCyc_GI1Q_114_MONOMER

8. L-Serine hydro-lyase, EC 4.3.1.17
   2-aminoacrylic acid + H2O ⇌ L-serine  (intracellular)
   Genes: EKO11_0605 or EKO11_0971 or EKO11_1959

9. L-serine hydro-lyase (adding homocysteine; L-cystathionine-forming), EC 4.2.1.22
   H2O + L-cystathionine dizwitterion ⇌ homocysteine zwitterion + L-serine  (intracellular)
   Genes: MetaCyc_GI1Q_1334_MONOMER or MetaCyc_GI1Q_1340_MONOMER

10. 5-Methyltetrahydrofolate:L-homocysteine S-methyltransferase, EC 2.1.1.13, 2.1.1.14
   L-methionine zwitterion + (6S)-5,6,7,8-tetrahydrofolate ⇌ homocysteine zwitterion + 5-methyltetrahydrofolate(2-)  (intracellular)
   Genes: EKO11_4306 or EKO11_4528 or MetaCyc_GI1Q_4389_MONOMER

11. L-cystathionine L-homocysteine-lyase (deaminating; pyruvate-forming), EC 4.4.1.8
   H2O + L-cystathionine dizwitterion ⇌ homocysteine zwitterion + NH4(+) + pyruvate  (intracellular)
   Genes: EKO11_0707 or EKO11_2154 or MetaCyc_GI1Q_720_MONOMER

12. 5-Methyltetrahydropteroyltri-L-glutamate:L-homocysteine S-methyltransferase, EC 2.1.1.14
   homocysteine zwitterion + 5-methyltetrahydropteroyltri-L-glutamate(4-) ⇌ tetrahydropteroyltri-L-glutamate(4-) + L-methionine zwitterion  (intracellular)
   Genes: EKO11_4528 or EKO11_4306 or MetaCyc_GI1Q_4389_MONOMER or MetaCyc_GI1Q_4628_MONOMER

13. R07396, EC 2.6.1.2, 2.6.1.42, 2.6.1.5, 2.6.1.57, 2.6.1.6, 2.6.1.73
   4-methylthio-2-oxobutanoate + L-glutamate ⇌ 2-oxoglutarate + L-methionine zwitterion  (intracellular)
   Genes: EKO11_4267

14. L-cysteate:2-oxoglutarate aminotransferase, EC 2.6.1.1
   2-oxoglutarate + L-cysteate(1-) ⇌ 3-sulfonatopyruvate(2-) + L-glutamate  (intracellular)
   Genes: MetaCyc_GI1Q_2952_MONOMER

15. ATP:L-methionine S-adenosyltransferase, EC 2.5.1.6
   H2O + ATP + L-methionine zwitterion ⇌ diphosphate(3-) + S-adenosyl-L-methionine + phosphate  (intracellular)
   Genes: EKO11_0786 or MetaCyc_GI1Q_800_MONOMER

16. S-adenosyl-L-methionine carboxy-lyase [(5-deoxy-5-adenosyl)(3-aminopropyl)methylsulfonium-forming], EC 4.1.1.50
   H(+) + S-adenosyl-L-methionine ⇌ CO(2) + S-adenosylmethioninaminium  (intracellular)
   Genes: EKO11_3796 or MetaCyc_GI1Q_3871_MONOMER

17. S-adenosylmethioninamine:putrescine 3-aminopropyltransferase, EC 2.5.1.16
   H(+) + spermidine(3+) + 5'-S-methyl-5'-thioadenosine ⇌ putrescine + S-adenosylmethioninaminium  (intracellular)
   Genes: EKO11_3795 or MetaCyc_GI1Q_3870_MONOMER

18. S-adenosylmethioninamine:spermidine 3-aminopropyltransferase, EC 2.5.1.16, 2.5.1.22
   H(+) + 5'-S-methyl-5'-thioadenosine + spermine(4+) ⇌ spermidine(3+) + S-adenosylmethioninaminium  (intracellular)
   Genes: EKO11_3795

19. S-Adenosyl-L-methionine:DNA (cytosine-5-)-methyltransferase, EC 2.1.1.37
   H(+) + a DNA 5-methylcytosine + S-adenosyl-L-homocysteine ⇌ DNA-Cytosines + S-adenosyl-L-methionine  (intracellular)
   Genes: EKO11_1814 or EKO11_4431 or MetaCyc_GI1Q_4526_MONOMER or MetaCyc_GI1Q_1853_MONOMER

20. S-Adenosyl-L-methionine:L-homocysteine S-methyltransferase, EC 2.1.1.-, 2.1.1.10
   H(+) + S-adenosyl-L-homocysteine + L-methionine zwitterion ⇌ homocysteine zwitterion + S-adenosyl-L-methionine  (intracellular)
   Genes: EKO11_4306 or EKO11_4528

21. S-(5-deoxy-D-ribos-5-yl)-L-homocysteine homocysteine-lyase [(4S)-4,5-dihydroxypentan-2,3-dione-forming], EC 4.4.1.21
   homocysteine zwitterion + (S)-4,5-dihydroxypentane-2,3-dione ⇌ S-(5-deoxy-D-ribos-5-yl)-L-homocysteine zwitterion  (intracellular)
   Genes: EKO11_1083 or MetaCyc_GI1Q_1104_MONOMER

22. S-Adenosyl-L-homocysteine homocysteinylribohydrolase, EC 3.2.2.9
   adenine + S-(5-deoxy-D-ribos-5-yl)-L-homocysteine zwitterion ⇌ S-adenosyl-L-homocysteine + H2O  (intracellular)
   Genes: EKO11_3757 or MetaCyc_GI1Q_3832_MONOMER

23. O4-succinyl-L-homoserine:hydrogen sulfide S-(3-amino-3-carboxypropyl)transferase, EC 2.5.1.-, 2.5.1.48, 4.2.99.9
   O-succinyl-L-homoserinate(1-) + hydrogen sulfide ⇌ homocysteine zwitterion + succinate(2-)  (intracellular)
   Genes: EKO11_4372

24. O-acetyl-L-homoserine acetate-lyase (L-homocysteine forming), EC 2.5.1.49
   H(+) + thioredoxin + trioxidosulfanidosulfate(1-) + O-acetyl-L-homoserine zwitterion ⇌ homocysteine zwitterion + thioredoxin disulfide + acetate + HSO(3)(-)  (intracellular)
   Genes: EKO11_4372

25. O3-acetyl-L-serine:hydrogen-sulfide 2-amino-2-carboxyethyltransferase, EC 2.5.1.47, 2.5.1.49, 2.5.1.65, 4.2.99.8
   acetate + L-cysteine zwitterion ⇌ O-acetyl-L-serine zwitterion + hydrogen sulfide  (intracellular)
   Genes: EKO11_1308 or EKO11_1314 or MetaCyc_GI1Q_1334_MONOMER or MetaCyc_GI1Q_1340_MONOMER

26. O3-Acetyl-L-serine acetate-lyase (adding hydrogen sulfide), EC 2.5.1.47, 2.5.1.48
   H(+) + S-sulfo-L-cysteine + acetate ⇌ trioxidosulfanidosulfate(1-) + O-acetyl-L-serine zwitterion  (intracellular)
   Genes: EKO11_1308 or MetaCyc_GI1Q_1334_MONOMER or MetaCyc_GI1Q_1340_MONOMER

27. 3-Mercaptopyruvate:cyanide sulfurtransferase, EC 2.8.1.2
   pyruvate + trioxidosulfanidosulfate(1-) ⇌ 3-mercaptopyruvate + HSO(3)(-)  (intracellular)
   Genes: EKO11_1212 or EKO11_2018

28. D-cysteine sulfide-lyase (deaminating; pyruvate-forming), EC 4.4.1.15
   H2O + D-cysteine zwitterion ⇌ H(+) + NH4(+) + pyruvate + hydrogen sulfide  (intracellular)
   Genes: EKO11_1855 or MetaCyc_GI1Q_1894_MONOMER

29. L-Cysteine hydrogen-sulfide-lyase (deaminating; pyruvate-forming), EC 4.1.99.1, 4.4.1.1, 4.4.1.8
   H2O + L-cysteine zwitterion ⇌ H(+) + NH4(+) + pyruvate + hydrogen sulfide  (intracellular)
   Genes: EKO11_0707 or EKO11_2154

30. O-acetyl-L-homoserine:hydrogen sulfide S-(3-amino-3-carboxypropyl)transferase, EC 2.5.1.49, 4.2.99.10, 4.2.99.8
   O-acetyl-L-homoserine zwitterion + hydrogen sulfide ⇌ homocysteine zwitterion + acetate  (intracellular)
   Genes: EKO11_4372 or MetaCyc_GI1Q_4389_MONOMER

31. O-Acetyl-L-homoserine succinate-lyase (adding cysteine), EC 2.5.1.48, 2.5.1.49, 4.2.99.9
   H(+) + acetate + L-cystathionine dizwitterion ⇌ L-cysteine zwitterion + O-acetyl-L-homoserine zwitterion  (intracellular)
   Genes: EKO11_4372

32. O-Succinyl-L-homoserine succinate-lyase (adding cysteine), EC 2.5.1.48, 4.2.99.9
   H(+) + succinate(2-) + L-cystathionine dizwitterion ⇌ L-cysteine zwitterion + O-succinyl-L-homoserinate(1-)  (intracellular)
   Genes: EKO11_4372 or MetaCyc_GI1Q_4467_MONOMER

33. L-cystathionine cysteine-lyase (deaminating; 2-oxobutanoate-forming), EC 4.4.1.1
   H2O + L-cystathionine dizwitterion ⇌ NH4(+) + 2-oxobutanoate + L-cysteine zwitterion  (intracellular)
   Genes: MetaCyc_GI1Q_1340_MONOMER

34. O-Succinyl-L-homoserine succinate-lyase (deaminating; 2-oxobutanoate-forming), EC 2.5.1.48, 4.2.99.9
   H(+) + H2O + O-succinyl-L-homoserinate(1-) ⇌ 2 H(+) + NH4(+) + 2-oxobutanoate + succinate(2-)  (intracellular)
   Genes: EKO11_4372 or MetaCyc_GI1Q_4467_MONOMER

35. L-Cystine L-Cysteine-lyase (deaminating), EC 4.4.1.1, 4.4.1.8
   H2O + L-cystine zwitterion ⇌ NH4(+) + pyruvate + 3-disulfanyl-L-alanine zwitterion  (intracellular)
   Genes: EKO11_0707 or EKO11_2154

36. L-Methionine:oxygen oxidoreductase (deaminating), EC 1.4.3.2
   H2O + dioxygen + L-methionine zwitterion ⇌ NH4(+) + hydrogen peroxide + 4-methylthio-2-oxobutanoate  (intracellular)
   Genes: EKO11_4267

37. Trimethylaminoacetate:L-homosysteine S-methyltransferase, EC 2.1.1.5
   homocysteine zwitterion + betaine ⇌ N,N-dimethylglycine zwitterion + L-methionine zwitterion  (intracellular)
   Genes: EKO11_4306 or EKO11_4528

38. Methylthioadenosine methylthioribohydrolase, EC 3.2.2.16, 3.2.2.9
   adenine + 5-S-methyl-5-thio-alpha-D-ribofuranose ⇌ 5'-S-methyl-5'-thioadenosine + H2O  (intracellular)
   Genes: EKO11_3757

39. 5-Methylthio-5-deoxy-D-ribose-1-phosphate ketol-isomerase, EC 5.3.1.23
   S-methyl-5-thio-alpha-D-ribose 1-phosphate(2-) ⇌ S-methyl-5-thio-D-ribulose 1-phosphate(2-)  (intracellular)

Genes: EKO11_3910, EKO11_4298, EKO11_4371, MetaCyc_GI1Q_3985_MONOMER, MetaCyc_GI1Q_4466_MONOMER, MetaCyc_GI1Q_4381_MONOMER, EKO11_0308, MetaCyc_GI1Q_310_MONOMER, MetaCyc_GI1Q_1479_MONOMER, EKO11_4267, EKO11_3757, EKO11_3795, MetaCyc_GI1Q_3870_MONOMER, EKO11_3796, MetaCyc_GI1Q_3871_MONOMER, EKO11_4306, EKO11_4528, MetaCyc_GI1Q_4389_MONOMER, EKO11_0707, EKO11_2154, MetaCyc_GI1Q_720_MONOMER, MetaCyc_GI1Q_4628_MONOMER, EKO11_0786, MetaCyc_GI1Q_800_MONOMER, EKO11_1814, EKO11_4431, MetaCyc_GI1Q_4526_MONOMER, MetaCyc_GI1Q_1853_MONOMER, EKO11_1083, MetaCyc_GI1Q_1104_MONOMER, MetaCyc_GI1Q_3832_MONOMER, EKO11_4372, EKO11_1308, EKO11_1314, MetaCyc_GI1Q_1334_MONOMER, MetaCyc_GI1Q_1340_MONOMER, EKO11_0113, MetaCyc_GI1Q_114_MONOMER, EKO11_0605, EKO11_0971, EKO11_1959, EKO11_1855, MetaCyc_GI1Q_1894_MONOMER, EKO11_1212, EKO11_2018, EKO11_4312, MetaCyc_GI1Q_4467_MONOMER, MetaCyc_GI1Q_2952_MONOMER

Subsystem: Cysteine and methionine metabolism